SRR9222124.asm1 (Gibbons-Lab/2021_microbiome_course_data): Folate biosynthesis
Organism: an organism or community that the file does not name
7 reactions and 5 genes.
The model file names no subsystems; reactions are grouped by the subsystem or pathway that their identifiers have in BiGG, VMH, KEGG or MetaCyc, so a group may be only a fragment of its pathway.

1. DACL
   4-aminobenzoate-glutamate + H2O + H+ <=> 4-Aminobenzoate + D-Glutamate  (cytosol)

2. Dihydropteroate synthase (DHPS)
   2 Amino 4 hydroxy 6 hydroxymethyl 7 8 dihydropteridine + 4-Aminobenzoate => Dihydropteroate + H2O  (cytosol)
   Genes: k79_24_26

3. Dihydrofolate:NAD+ oxidoreductase (DHFOR), EC 1.5.1.3
   Folate + H+ + Nicotinamide adenine dinucleotide - reduced => 7,8-Dihydrofolate + Nicotinamide adenine dinucleotide  (cytosol)
   Genes: k79_79_53 or k79_79_54

4. Dihydroneopterin aldolase (DHNPA_1)
   Dihydroneopterin => 2 Amino 4 hydroxy 6 hydroxymethyl 7 8 dihydropteridine + Glycolaldehyde  (cytosol)
   Genes: k79_24_27 or k79_24_28

5. PABB, EC 2.6.1.85
   Chorismate + Ammonium => 4-amino-4-deoxychorismate + H2O  (cytosol)

6. 5,6,7,8-Tetrahydrofolate:NAD+ oxidoreductase (THFOR1), EC 1.5.1.3
   Folate + 2 H+ + 2 Nicotinamide adenine dinucleotide - reduced => 2 Nicotinamide adenine dinucleotide + 5,6,7,8-Tetrahydrofolate  (cytosol)
   Genes: k79_79_53 or k79_79_54

7. 5,6,7,8-Tetrahydrofolate:NADP+ oxidoreductase (THFOR2), EC 1.5.1.3
   Folate + 2 H+ + 2 Nicotinamide adenine dinucleotide phosphate - reduced => 2 Nicotinamide adenine dinucleotide phosphate + 5,6,7,8-Tetrahydrofolate  (cytosol)
   Genes: k79_79_53 or k79_79_54

Genes: k79_79_53, k79_79_54, k79_24_27, k79_24_28, k79_24_26